eciCG875 (xueliang20/MPECMM): Transport (part 3 of 4)
Organism: Corynebacterium glutamicum ATCC 13032
783 reactions and 97 genes.
The model file names no subsystems; reactions are grouped by the subsystem or pathway that their identifiers have in BiGG, VMH, KEGG or MetaCyc, so a group may be only a fragment of its pathway.

- H+ [extracellular space] + Glycerol 3-phosphate [extracellular space] + Ethanolamine [extracellular space] + 1.83094e-05 prot_Q8NQN9 => H2O [extracellular space] + sn-Glycero-3-phosphoethanolamine [extracellular space]. GPDDA2pp_Rev_No1, no gene assigned.
- ATP [cytosol] + H2O [cytosol] + sn-Glycero-3-phosphoethanolamine [extracellular space] => H+ [cytosol] + ADP [cytosol] + Phosphate [cytosol] + sn-Glycero-3-phosphoethanolamine [cytosol]. sn-glycerol-3-phosphoethanolamine transport via ABC system, encoded by cg1568 and cg1569 and cg1570 and cg1571.
- sn-Glycero-3-phosphoethanolamine [cytosol] => sn-Glycero-3-phosphoethanolamine [extracellular space]. G3PEtex_Rev, no gene assigned.
- sn-Glycero-3-phosphoethanolamine [extracellular space] => sn-Glycero-3-phosphoethanolamine [cytosol]. glycero-3-phosphoethanolamine transport via diffusion, no gene assigned.
- H+ [extracellular space] + Glycerol 3-phosphate [extracellular space] + Glycerol [extracellular space] + 1.83094e-05 prot_Q8NQN9 => H2O [extracellular space] + Glycerophosphoglycerol [extracellular space]. GPDDA4pp_Rev_No1, no gene assigned.
- ATP [cytosol] + H2O [cytosol] + Glycerophosphoglycerol [extracellular space] => H+ [cytosol] + ADP [cytosol] + Phosphate [cytosol] + Glycerophosphoglycerol [cytosol]. sn-glycerol-3-phosphoglycerol transport via ABC system, encoded by cg1568 and cg1569 and cg1570 and cg1571.
- Glycerophosphoglycerol [cytosol] => Glycerophosphoglycerol [extracellular space]. G3PGtex_Rev, no gene assigned.
- Glycerophosphoglycerol [extracellular space] => Glycerophosphoglycerol [cytosol]. glycerophoglycerol transport via diffusion, no gene assigned.
- H+ [extracellular space] + Glycerol 3-phosphate [extracellular space] + myo-Inositol [extracellular space] + 1.83094e-05 prot_Q8NQN9 => H2O [extracellular space] + sn-Glycero-3-phospho-1-inositol [extracellular space]. GPDDA5pp_Rev_No1, no gene assigned.
- ATP [cytosol] + H2O [cytosol] + sn-Glycero-3-phospho-1-inositol [extracellular space] => H+ [cytosol] + ADP [cytosol] + Phosphate [cytosol] + sn-Glycero-3-phospho-1-inositol [cytosol]. sn-glycerol-3-phosphoethanolamine transport via ABC system, encoded by cg1568 and cg1569 and cg1570 and cg1571.
- sn-Glycero-3-phospho-1-inositol [cytosol] => sn-Glycero-3-phospho-1-inositol [extracellular space]. G3PItex_Rev, no gene assigned.
- sn-Glycero-3-phospho-1-inositol [extracellular space] => sn-Glycero-3-phospho-1-inositol [cytosol]. glycero-3-phospho-1-inositol transport via diffusion, no gene assigned.
- H+ [extracellular space] + Glycerol 3-phosphate [extracellular space] + Choline C5H14NO [extracellular space] + 0.00059609 prot_Q8NLN3 => H2O [extracellular space] + sn-Glycero-3-phosphocholine [extracellular space]. GPDDA1pp_Rev_No2, no gene assigned.
- H+ [extracellular space] + Glycerol 3-phosphate [extracellular space] + Ethanolamine [extracellular space] + 0.00059609 prot_Q8NLN3 => H2O [extracellular space] + sn-Glycero-3-phosphoethanolamine [extracellular space]. GPDDA2pp_Rev_No2, no gene assigned.
- H+ [extracellular space] + Glycerol 3-phosphate [extracellular space] + Glycerol [extracellular space] + 0.00059609 prot_Q8NLN3 => H2O [extracellular space] + Glycerophosphoglycerol [extracellular space]. GPDDA4pp_Rev_No2, no gene assigned.
- H+ [extracellular space] + Glycerol 3-phosphate [extracellular space] + myo-Inositol [extracellular space] + 0.00059609 prot_Q8NLN3 => H2O [extracellular space] + sn-Glycero-3-phospho-1-inositol [extracellular space]. GPDDA5pp_Rev_No2, no gene assigned.
- Dihydroxyacetone phosphate [cytosol] + Menaquinol 7 C46H66O2 [cytosol] + 9.65005e-06 prot_Q8NQ08 => Glycerol 3-phosphate [cytosol] + Menaquinone 7 C46H64O2 [cytosol]. G3PD4_Rev_No1, no gene assigned.
- Phosphoenolpyruvate [cytosol] + Galactitol [extracellular space] => Pyruvate [cytosol] + Galactitol 1-phosphate [cytosol]. Galactitol transport via PEP:Pyr PTS, encoded by cg2117.
- Phosphoenolpyruvate [cytosol] + D-Glucosamine [extracellular space] => Pyruvate [cytosol] + D-Glucosamine 6-phosphate [cytosol]. D-glucosamine transport via PEP:Pyr PTS, encoded by cg2117.
- D-Glucosamine 6-phosphate [cytosol] + 1.32245e-05 prot_Q8NST4 => D-Glucosamine 1-phosphate [cytosol]. PGAMT_Rev_No1, no gene assigned.
- D-Glucosamine 6-phosphate [cytosol] => D-Glucosamine 6-phosphate [extracellular space]. GAMAN6Ptex_Rev, no gene assigned.
- 2 Phosphate [cytosol] + D-Glucosamine 6-phosphate [extracellular space] => D-Glucosamine 6-phosphate [cytosol] + 2 Phosphate [extracellular space]. D-Glucosamine 6-phosphate transport via phosphate antiport, no gene assigned.
- D-Glucosamine 6-phosphate [extracellular space] => D-Glucosamine 6-phosphate [cytosol]. D-glucosamine 6-phosphate transport via diffusion, no gene assigned.
- Maltose [extracellular space] + Phosphoenolpyruvate [cytosol] => Pyruvate [cytosol] + Maltose 6'-phosphate [cytosol]. maltose transport via PEP:Pyr PTS, encoded by cg2117.
- Phosphoenolpyruvate [cytosol] + Trehalose [extracellular space] => Pyruvate [cytosol] + alpha,alpha'-Trehalose 6-phosphate [cytosol]. trehalose transport via PEP:Pyr PTS (EC 2.7.1.69), encoded by cg3182 or cg3186 or cg2117.
- H2O [cytosol] + Phosphoenolpyruvate [cytosol] + 2.54795e-05 prot_Q8NRS1 => D-Glycerate 2-phosphate [cytosol]. ENO_Rev_No1, no gene assigned.
- D-Glycerate 2-phosphate [cytosol] + 1.35832e-05 prot_Q8NTA5 => 3-Phospho-D-glycerate [cytosol]. PGM_Rev_No1, no gene assigned.
- ATP [cytosol] + 3-Phospho-D-glycerate [cytosol] + 1.50047e-05 prot_Q01655 => ADP [cytosol] + 3-Phospho-D-glyceroyl phosphate [cytosol]. PGK_Rev_No1, no gene assigned.
- H+ [cytosol] + NADH [cytosol] + 3-Phospho-D-glyceroyl phosphate [cytosol] + 7.56399e-06 prot_Q8NRV4 => Phosphate [cytosol] + NAD+ [cytosol] + Glyceraldehyde 3-phosphate [cytosol]. GAPD_Rev_No1, no gene assigned.
- H+ [cytosol] + NADH [cytosol] + 3-Phospho-D-glyceroyl phosphate [cytosol] + 3.47222e-05 prot_Q01651 => Phosphate [cytosol] + NAD+ [cytosol] + Glyceraldehyde 3-phosphate [cytosol]. GAPD_Rev_No2, no gene assigned.
- D-Glycerate 2-phosphate [cytosol] + 1.35832e-05 prot_Q8NRJ0 => 3-Phospho-D-glycerate [cytosol]. PGM_Rev_No2, no gene assigned.
- D-Glycerate 2-phosphate [cytosol] + 7.16901e-05 prot_Q79VE1 => 3-Phospho-D-glycerate [cytosol]. PGM_Rev_No3, no gene assigned.
- D-Glycerate 2-phosphate [cytosol] + 1.35832e-05 prot_Q8NN59 => 3-Phospho-D-glycerate [cytosol]. PGM_Rev_No4, no gene assigned.
- CoA [cytosol] + Acetyl phosphate [cytosol] + 7.56991e-06 prot_P77844 => Acetyl-CoA [cytosol] + Phosphate [cytosol]. PTAr_Rev_No1, no gene assigned.
- H+ [cytosol] + ADP [cytosol] + FMN [cytosol] + 7.65882e-05 prot_Q8NP47 => ATP [cytosol] + Riboflavin [cytosol]. RBFK_Rev_No1, no gene assigned.
- ADP [cytosol] + UDP [cytosol] + 0.000641519 prot_P59004 => ATP [cytosol] + UMP [cytosol]. UMPK_Rev_No1, no gene assigned.
- Undecaprenyl-diphospho-N-acetylmuramoyl-L-alanyl-D-glutamyl-meso-2,6-diaminopimeloyl-D-alanyl-D-alanine [cytosol] + UMP [cytosol] + 4.89839e-05 prot_Q8NNN2 => Undecaprenyl phosphate [cytosol] + UDP-N-acetylmuramoyl-L-alanyl-D-glutamyl-meso-2,6-diaminopimeloyl-D-alanyl-D-alanine [cytosol]. PAPPT3_Rev_No1, no gene assigned.
- UMP [cytosol] + Undecaprenyl diphospho N-acetyl-glucosamine [cytosol] + 8.73817e-05 prot_Q8NR54 => UDP-N-acetyl-D-glucosamine [cytosol] + Undecaprenyl phosphate [cytosol]. ACGAMT_Rev_No1, no gene assigned.
- H+ [cytosol] + UMP [cytosol] => H+ [extracellular space] + UMP [extracellular space]. UMPt6_Rev, no gene assigned.
- H+ [extracellular space] + UMP [extracellular space] => H+ [cytosol] + UMP [cytosol]. UMP transport in via proton symport, no gene assigned.
- H+ [cytosol] + NADH [cytosol] + Lipoamide C8H15NOS2 [cytosol] + 4.93978e-07 prot_Q8NTE1 => NAD+ [cytosol] + Dihydrolipoamide C8H17NOS2 [cytosol]. PDHcr_Rev_No1, no gene assigned.
- NAD+ [cytosol] + 3,4-Dihydroxyphenylethyleneglycol [cytosol] + 1.76845e-05 prot_Q8NTT0 => H+ [cytosol] + NADH [cytosol] + 3,4-Dihydroxymandelaldehyde [cytosol]. 34DHOXPEGOX_Rev_No1, no gene assigned.
- H2O [cytosol] + NADP+ [cytosol] + 3,4-Dihydroxybenzoate [cytosol] + 5.98659e-06 prot_Q8NRH2 => H+ [cytosol] + NADPH [cytosol] + O2 [cytosol] + 4-Hydroxybenzoate [cytosol]. 4HBHYOX_Rev_No1, no gene assigned.
- H+ [cytosol] + NADH [cytosol] + Trans-Oct-2-enoyl-CoA [cytosol] + 0.000141276 prot_Q8NTL8 => NAD+ [cytosol] + Octanoyl-CoA (n-C8:0CoA) [cytosol]. ACOAD3_Rev_No1, no gene assigned.
- H+ [cytosol] + NADH [cytosol] + Trans-Tetradec-2-enoyl-CoA [cytosol] + 0.000141276 prot_Q8NTL8 => NAD+ [cytosol] + Tetradecanoyl-CoA (n-C14:0CoA) [cytosol]. ACOAD6_Rev_No1, no gene assigned.
- H+ [cytosol] + NADH [cytosol] + Trans-Hexadec-2-enoyl-CoA [cytosol] + 0.000141276 prot_Q8NTL8 => NAD+ [cytosol] + Palmitoyl-CoA (n-C16:0CoA) [cytosol]. ACOAD7_Rev_No1, no gene assigned.
- H+ [cytosol] + ADP [cytosol] + N-((R)-4-Phosphopantothenoyl)-L-cysteine [cytosol] + 4.52846e-06 prot_Q8NRQ2 => ATP [cytosol] + N-Pantothenoylcysteine [cytosol]. APCPT_Rev_No1, no gene assigned.
- 2-Hydroxymuconate semialdehyde [cytosol] + 4.40995e-07 prot_Q8NNU3 => O2 [cytosol] + Catechol [cytosol]. CAT23DOX_Rev_No1, no gene assigned.
- NADH [cytosol] + CO2 [cytosol] + Catechol [cytosol] + 8.49208e-06 prot_Q8NN06 => NAD+ [cytosol] + Cis-1,2-Dihydroxycyclohexa-3,5-diene-1-carboxylate [cytosol]. BZDIOLDH_Rev_No1, no gene assigned.
- Diphosphate [cytosol] + Cyclic pyranopterin monophosphate [cytosol] + 2.67975e-05 prot_Q8NTU1 => H2O [cytosol] + (8S)-3',8-cyclo-7,8-dihydroguanosine 5'-triphosphate [cytosol]. CPMPS_1_Rev_No1, no gene assigned.
- 5'-Deoxyadenosine [cytosol] + L-Methionine [cytosol] + (8S)-3',8-cyclo-7,8-dihydroguanosine 5'-triphosphate [cytosol] + 9.73941e-05 prot_Q8NR60 => S-Adenosyl-L-methionine [cytosol] + GTP [cytosol]. GTPC_Rev_No1, no gene assigned.
- H2O [cytosol] + CO2 [cytosol] + 2 5 Dioxopentanoate C5H5O4 [cytosol] + 1.85197e-06 prot_Q8NT57 => H+ [cytosol] + 5 Dehydro 4 deoxy D glucarate C6H6O7 [cytosol]. D4DGCD_Rev_No1, no gene assigned.
- Dihydromonapterin [cytosol] + 0.000112634 prot_Q8NM86 => Dihydroneopterin [cytosol]. DHNPTE_Rev_No1, no gene assigned.
- O2 [cytosol] + Dihydroneopterin [cytosol] + 0.000112634 prot_Q8NM86 => Formate [cytosol] + Glycolaldehyde [cytosol] + dhxpt [cytosol]. DHNPTO_No1, no gene assigned.
- H2O [cytosol] + 3,4-Dihydroxybenzoate [cytosol] + 1.81516e-05 prot_Q8NT86 => 3-Dehydroshikimate [cytosol]. DHSKDH_Rev_No1, no gene assigned.
- H+ [cytosol] + NADH [cytosol] + 6-phospho-D-glucono-1,5-lactone [cytosol] + 3.40811e-05 prot_Q8NQ63 => NAD+ [cytosol] + D-Glucose 6-phosphate [cytosol]. G6PDH1_Rev_No1, no gene assigned.
- CO2 [cytosol] + FADH2 [cytosol] + Crotonoyl-CoA [cytosol] + 0.000141276 prot_Q8NTL8 => H+ [cytosol] + FAD [cytosol] + Glutaryl-CoA mitochondria [cytosol]. GLUTCOADHc_Rev_No1, no gene assigned.
- NADH [cytosol] + CO2 [cytosol] + Glutaryl-CoA mitochondria [cytosol] + 4.93978e-07 prot_Q8NTE1 => CoA [cytosol] + NAD+ [cytosol] + 2 Oxoadipate C6H6O5 [cytosol]. ODH2E_Rev_No1, no gene assigned.
- Hydrogen peroxide [cytosol] + Iminoglycine [cytosol] + 0.000103355 prot_Q8NNY8 => O2 [cytosol] + Glycine [cytosol]. GLYCOX1_Rev_No1, no gene assigned.
- D-Tagaturonate [cytosol] + 1.6253e-05 prot_Q8NMT1 => D-Galacturonate [cytosol]. GUI2_Rev_No1, no gene assigned.
- 2 H+ [cytosol] + 2 NADH [cytosol] + Heme A C49H55FeN4O6 [cytosol] + 2.34238e-05 prot_Q8NQ70 => H2O [cytosol] + 2 NAD+ [cytosol] + Heme O C49H56FeN4O5 [cytosol]. HEMEAS_1_Rev_No1, no gene assigned.
- Diphosphate [cytosol] + Heme O C49H56FeN4O5 [cytosol] + 8.55812e-06 prot_Q8NQ66 => H2O [cytosol] + Farnesyl diphosphate [cytosol] + Protoheme [cytosol]. HEMEOS_Rev_No1, no gene assigned.
- ATP [cytosol] + H2O [cytosol] + Protoheme [cytosol] => H+ [cytosol] + ADP [cytosol] + Phosphate [cytosol] + Protoheme [extracellular space]. protoheme transport via ABC system (EC 3.6.3.41), encoded by cg1377 or cg1379 or cg1380 or cg1649 or cg1650 or cg1651.
- Protoheme [cytosol] => Protoheme [extracellular space]. protoheme transport irreversible out via diffusion, no gene assigned.
- CO2 [cytosol] + 2-hydroxy-3-oxoadipate [cytosol] + 3.3529e-05 prot_Q8NRC3 => 3 H+ [cytosol] + Glyoxylate [cytosol] + 2-Oxoglutarate [cytosol]. HOAS_Rev_No1, no gene assigned.
- NAD+ [cytosol] + 3-Mercaptolactate [cytosol] + 1.03912e-06 prot_Q8NLN0 => H+ [cytosol] + NADH [cytosol] + Mercaptopyruvate [cytosol]. MCLORi_Rev_No1, no gene assigned.
- Ammonium [cytosol] + Thymine C5H6N2O2 [cytosol] + 4.47622e-06 prot_Q8NU64 => H+ [cytosol] + H2O [cytosol] + 5-Methylcytosine [cytosol]. MCSNAH_Rev_No1, no gene assigned.
- (S)-Methylmalonyl-CoA [cytosol] + 0.000193264 prot_Q8NR47 => (R)-Methylmalonyl-CoA [cytosol]. MME_Rev_No1, no gene assigned.
- (R)-Methylmalonyl-CoA [cytosol] + 0.00087379 prot_Q8NQA9 => Succinyl-CoA [cytosol]. MMM2_Rev_No1, no gene assigned.
- (R)-Methylmalonyl-CoA [cytosol] + 0.000326836 prot_Q8NQA8 => Succinyl-CoA [cytosol]. MMM2_Rev_No2, no gene assigned.
- 5-Oxo-4,5-dihydrofuran-2-acetate [cytosol] + 1.96205e-05 prot_Q8NN13 => Mucolactone [cytosol]. MUCLI_Rev_No1, no gene assigned.
- Mucolactone [cytosol] + 7.63572e-08 prot_Q8NN12 => H+ [cytosol] + Cis,cis-Muconate [cytosol]. MUCCYCI_Rev_No1, no gene assigned.
- Phosphate [cytosol] + N-(1-amino-1-carboxy-2-ethyl)-glutamic acid [cytosol] + 1.16713e-06 prot_Q8NNQ2 => L-Glutamate [cytosol] + O-Phospho-L-serine [cytosol]. NACGS_Rev_No1, no gene assigned.
- O-Phospho-L-serine [cytosol] => O-Phospho-L-serine [extracellular space]. PSERtex_Rev, no gene assigned.
- O-Phospho-L-serine [extracellular space] => O-Phospho-L-serine [cytosol]. phospho-L-serine transport via diffusion, encoded by cg0356 or cg0665 or cg0998 or cg1243.
- ADP [cytosol] + dITP [cytosol] + 2.86201e-05 prot_Q8NN43 => ATP [cytosol] + DIDP; 2'-deoxyinosine-5'-diphosphate(3-) [cytosol]. NDPK10_Rev_No1, no gene assigned.
- ADP [cytosol] + ITP [cytosol] + 2.86201e-05 prot_Q8NN43 => ATP [cytosol] + IDP [cytosol]. NDPK9_Rev_No1, no gene assigned.
- NAD+ [cytosol] + Diphosphate [cytosol] + 1.32025e-05 prot_Q8NN57 => ATP [cytosol] + H+ [cytosol] + NMN [cytosol]. NMNAT_Rev_No1, no gene assigned.
- 2 H+ [cytosol] + NADH [cytosol] + Glutarate [cytosol] + 2.08874e-05 prot_Q8NU89 => H2O [cytosol] + NAD+ [cytosol] + 5-Oxopentanoate [cytosol]. OXPTNDH_Rev_No1, no gene assigned.
- 2 H+ [cytosol] + CO2 [cytosol] + 2 S-Adenosyl-L-homocysteine [cytosol] + Precorrin 8 [cytosol] + 9.19094e-05 prot_Q8NQF2 => 2 S-Adenosyl-L-methionine [cytosol] + Precorrin 6B [cytosol]. PC6YM_Rev_No1, no gene assigned.
- H+ [cytosol] + NADPH [cytosol] + Propenoyl-CoA [cytosol] + 1.03104e-05 prot_Q8NMN4 => NADP+ [cytosol] + Propanoyl-CoA [cytosol]. PCNO_Rev_No1, no gene assigned.
- H2O [cytosol] + NAD+ [cytosol] + Precorrin 3B [cytosol] + 3.66278e-05 prot_Q8NQF3 => H+ [cytosol] + NADH [cytosol] + O2 [cytosol] + Precorrin 3 A [cytosol]. PRE3BS_Rev_No1, no gene assigned.
- Ammonium [cytosol] + Hydrogen peroxide [cytosol] + 4-Aminobutanal [cytosol] + 2.73879e-06 prot_Q8NTS9 => H2O [cytosol] + O2 [cytosol] + Putrescine [cytosol]. PTRCOX1_Rev_No1, no gene assigned.
- 2 H+ [cytosol] + NADH [cytosol] + 3-Dehydroquinate [cytosol] + 1.24508e-06 prot_Q9X5C9 => NAD+ [cytosol] + Quinate [cytosol]. QUINDH_Rev_No1, no gene assigned.
- 2 H+ [cytosol] + Cobalt-sirohydrochlorin [cytosol] + 0.000108363 prot_Q8NLX3 => Co2+ [cytosol] + Sirohydrochlorin [cytosol]. SCL_Rev_No1, no gene assigned.
- NADP+ [cytosol] + DTDP-L-rhamnose [cytosol] + 1.92008e-05 prot_Q8NTH4 => H+ [cytosol] + NADPH [cytosol] + dTDP-4-dehydro-6-deoxy-L-mannose [cytosol]. TDPDRR_Rev_No1, no gene assigned.
- H+ [cytosol] + ADP [cytosol] + Phosphate [cytosol] + Tetrahydrofolyl Glu 2 C24H27N8O9 [cytosol] + 0.000102945 prot_Q8NN38 => ATP [cytosol] + L-Glutamate [cytosol] + 5,6,7,8-Tetrahydrofolate [cytosol]. THFGLUS_Rev_No1, no gene assigned.
- ADP [cytosol] + Thiamin triphosphate C12H16N4O10P3S [cytosol] + 0.00116566 prot_P49973 => ATP [cytosol] + Thiamin diphosphate [cytosol]. TMDPPK_Rev_No1, no gene assigned.
- Diphosphate [cytosol] + Xanthosine 5'-phosphate [cytosol] + 1.82186e-05 prot_Q8NM82 => 5-Phospho-alpha-D-ribose 1-diphosphate [cytosol] + Xanthine [cytosol]. XPPT_Rev_No1, no gene assigned.
- Xanthine [cytosol] => Xanthine [extracellular space]. XANtpp_Rev, no gene assigned.
- H+ [extracellular space] + Xanthine [extracellular space] => H+ [cytosol] + Xanthine [cytosol]. xanthine transport in via proton symport, encoded by cg0944 or cg2590.
- Xanthine [extracellular space] => Xanthine [cytosol]. xanthine reversible transport, no gene assigned.
- CoA [cytosol] + Acetyl-ACP [cytosol] + 5.80094e-05 prot_Q8NS46 => Acetyl-CoA [cytosol] + acyl carrier protein [cytosol]. ACOATA_Rev_No1, no gene assigned.
- 2-Hydroxy-3-oxopropanoate [cytosol] + 1.24275e-05 prot_Q8NNS8 => Hydroxypyruvate [cytosol]. HPYRI_Rev_No1, no gene assigned.
- 3-Carboxy-3-hydroxy-4-methylpentanoate [cytosol] + 1.74205e-06 prot_P58946 => H2O [cytosol] + 2-Isopropylmaleate [cytosol]. IPPMIb_Rev_No1, no gene assigned.
- H2O [cytosol] + 2-Isopropylmaleate [cytosol] + 1.74205e-06 prot_P58946 => 3-Carboxy-2-hydroxy-4-methylpentanoate [cytosol]. IPPMIa_Rev_No1, no gene assigned.
- H2O [cytosol] + 2-Isopropylmaleate [cytosol] + 7.71522e-07 prot_Q8NQV7 => 3-Carboxy-2-hydroxy-4-methylpentanoate [cytosol]. IPPMIa_Rev_No2, no gene assigned.
- H2O [cytosol] + cis-2-Methylaconitate [cytosol] + 0.000190952 prot_Q8NSL3 => 2-Methylcitrate [cytosol]. MCITD_Rev_No1, no gene assigned.
- H+ [cytosol] + ADP [cytosol] + Phosphate [cytosol] + (S)-Methylmalonyl-CoA [cytosol] + 4.5565e-05 prot_Q79VI2 => ATP [cytosol] + Bicarbonate [cytosol] + Propanoyl-CoA [cytosol]. PPCOAC_Rev_No1, no gene assigned.
- UDPgalactose [cytosol] + 1.69956e-05 prot_Q8NTI4 => UDPglucose [cytosol]. UDPG4E_Rev_No1, no gene assigned.
- Diphosphate [cytosol] + UDPglucose [cytosol] + 0.000254865 prot_Q8NTE0 => H+ [cytosol] + UTP [cytosol] + D-Glucose 1-phosphate [cytosol]. GALUi_Rev_No1, no gene assigned.
- ADP [cytosol] + UTP [cytosol] + 2.86201e-05 prot_Q8NN43 => ATP [cytosol] + UDP [cytosol]. NDPK2_Rev_No1, no gene assigned.
- Diphosphate [cytosol] + UDPglucose [cytosol] + 0.000359443 prot_Q8NS04 => H+ [cytosol] + UTP [cytosol] + D-Glucose 1-phosphate [cytosol]. GALUi_Rev_No2, no gene assigned.
- CO2 [cytosol] + 5-Oxo-4,5-dihydrofuran-2-acetate [cytosol] + 4.14217e-06 prot_Q8NRJ9 => H+ [cytosol] + 4-Carboxymuconolactone [cytosol]. 4CMLCL_kt_Rev_No1, no gene assigned.
- 3 H+ [cytosol] + NADH [cytosol] + D-Glucarate [cytosol] + 1.976e-05 prot_Q8NSW9 => 2 H2O [cytosol] + NAD+ [cytosol] + D Glucurone C6H8O6 [cytosol]. ALDD32_Rev_No1, no gene assigned.
- Phosphate [cytosol] + Adenosine 5'-phosphosulfate [cytosol] + 2.02208e-05 prot_Q8NS37 => H2O [cytosol] + 3'-Phosphoadenylyl sulfate [cytosol]. BPNT2_Rev_No1, no gene assigned.
- Diphosphate [cytosol] + Geranylgeranyl diphosphate C20H33O7P2 [cytosol] + 1.91618e-05 prot_Q8NSP2 => Isopentenyl diphosphate [cytosol] + Farnesyl diphosphate [cytosol]. FRTT_Rev_No1, no gene assigned.
- 2 H+ [cytosol] + NADH [cytosol] + Imidazole-4-acetate [cytosol] + 1.976e-05 prot_Q8NSW9 => H2O [cytosol] + NAD+ [cytosol] + Imidazole-4-acetaldehyde [cytosol]. IMACTD_Rev_No1, no gene assigned.
- H+ [cytosol] + CMP [cytosol] + Phosphatidylglycerophosphate (hexadecanoyl, tuberculostearoyl, C16:0, C19:0) [cytosol] + 6.22764e-05 prot_Q8NPZ2 => Glycerol 3-phosphate [cytosol] + Cdp diacylglycerol (C16:0, C19:0) [cytosol]. PGSA160190_Rev_No1, no gene assigned.
- Diphosphate [cytosol] + Cdp diacylglycerol (C16:0, C19:0) [cytosol] + 3.09092e-05 prot_Q8NP04 => H+ [cytosol] + CTP [cytosol] + 1,2-sn-glycerol 3-phosphate [cytosol]. DASYN160190_Rev_No1, no gene assigned.
- ADP [cytosol] + CTP [cytosol] + 2.86201e-05 prot_Q8NN43 => ATP [cytosol] + CDP [cytosol]. NDPK3_Rev_No1, no gene assigned.
- ADP [cytosol] + CDP [cytosol] + 0.000211238 prot_Q8NQK7 => ATP [cytosol] + CMP [cytosol]. CYTK1_Rev_No1, no gene assigned.
- H+ [cytosol] + CMP [cytosol] + Phosphatidylglycerophosphate (dituberculostearoyl, C19:0) [cytosol] + 6.22764e-05 prot_Q8NPZ2 => Glycerol 3-phosphate [cytosol] + Cdp diacylglycerol (C19:0, C19:0) [cytosol]. PGSA190_Rev_No1, no gene assigned.
- Diphosphate [cytosol] + Cdp diacylglycerol (C19:0, C19:0) [cytosol] + 3.09092e-05 prot_Q8NP04 => H+ [cytosol] + CTP [cytosol] + 1,2-sn-glycerol 3-phosphate [cytosol]. DASYN190190_Rev_No1, no gene assigned.
- Diphosphate [cytosol] + Adenylylselenate [cytosol] + 8.02402e-06 prot_Q8NLX2 => ATP [cytosol] + H+ [cytosol] + Selenate [cytosol]. SELADT_Rev_No1, no gene assigned.
- AMP [cytosol] => AMP [extracellular space]. AMPtex_Rev, no gene assigned.
- ATP [cytosol] + 3 H+ [cytosol] + H2O [cytosol] => ADP [cytosol] + Phosphate [cytosol] + 4 H+ [extracellular space]. ATPS4rpp_Rev, no gene assigned.
- H2O [cytosol] => H2O [extracellular space]. H2Otpp_Rev, no gene assigned.
- 2 H+ [extracellular space] + magnesium [cytosol] => 2 H+ [cytosol] + magnesium [extracellular space]. MG2t3_2pp_Rev, no gene assigned.
- Sodium [cytosol] => Sodium [extracellular space]. NAtex_Rev, no gene assigned.
- Ammonium [cytosol] => Ammonium [extracellular space]. NH4tpp_Rev, no gene assigned.
- H+ [cytosol] + Nitrite [cytosol] => H+ [extracellular space] + Nitrite [extracellular space]. NO2t2rpp_Rev, no gene assigned.
- O2 [cytosol] => O2 [extracellular space]. O2tpp_Rev, no gene assigned.
- H+ [cytosol] + Phosphate [cytosol] => H+ [extracellular space] + Phosphate [extracellular space]. PIt2rpp_Rev, no gene assigned.
- H+ [cytosol] + ADP [cytosol] + Phosphate [cytosol] + L-alanine-D-glutamate-meso-2,6-diaminoheptanedioate [cytosol] => ATP [cytosol] + H2O [cytosol] + L-alanine-D-glutamate-meso-2,6-diaminoheptanedioate [extracellular space]. 3PEPTabcpp_Rev, no gene assigned.
- H+ [cytosol] + ADP [cytosol] + Phosphate [cytosol] + L-alanine-D-glutamate-meso-2,6-diaminoheptanedioate-D-alanine [cytosol] => ATP [cytosol] + H2O [cytosol] + L-alanine-D-glutamate-meso-2,6-diaminoheptanedioate-D-alanine [extracellular space]. 4PEPTabcpp_Rev, no gene assigned.
- H+ [cytosol] + 5-Dehydro-D-gluconate [cytosol] => H+ [extracellular space] + 5-Dehydro-D-gluconate [extracellular space]. 5DGLCNt2rpp_Rev, no gene assigned.
- H+ [cytosol] + N-Acetyl-D-glucosamine(anhydrous)N-Acetylmuramic acid [cytosol] => H+ [extracellular space] + N-Acetyl-D-glucosamine(anhydrous)N-Acetylmuramic acid [extracellular space]. AGMt2pp_Rev, no gene assigned.
- D Arabinose C5H10O5 [cytosol] => D Arabinose C5H10O5 [extracellular space]. DARBtex_Rev, no gene assigned.
- Decanoate (n-C10:0) [cytosol] => Decanoate (n-C10:0) [extracellular space]. DCAtex_Rev, no gene assigned.
- H+ [cytosol] + 2-Dehydro-3-deoxy-D-gluconate [cytosol] => H+ [extracellular space] + 2-Dehydro-3-deoxy-D-gluconate [extracellular space]. DDGLCNt2r_Rev, no gene assigned.
- H+ [cytosol] + Enterochelin [extracellular space] => H+ [extracellular space] + Enterochelin [cytosol]. FEENTERtpp_Rev, no gene assigned.
- Hexadecenoate (n-C16:1) [cytosol] => Hexadecenoate (n-C16:1) [extracellular space]. HDCEAt_Rev, no gene assigned.
- H+ [cytosol] + Hexanoate (n-C6:0) [cytosol] => H+ [extracellular space] + Hexanoate (n-C6:0) [extracellular space]. HEXt2rpp_Rev, no gene assigned.
- H+ [cytosol] + Vanillate [cytosol] => H+ [extracellular space] + Vanillate [extracellular space]. VANKpp_Rev, no gene assigned.
- ATP [cytosol] + 5-Formyltetrahydrofolate [cytosol] + 3.23777e-05 prot_Q8NS05 => ADP [cytosol] + Phosphate [cytosol] + 5,10-Methylenetetrahydrofolate [cytosol]. 5FTHFC_No1, no gene assigned.
- H2O [cytosol] + NAD+ [cytosol] + Phenylacetaldehyde [cytosol] + 1.85505e-05 prot_Q8NLZ0 => 2 H+ [cytosol] + NADH [cytosol] + Phenylacetic acid [cytosol]. ALDD19x_No1, no gene assigned.
- Sodium [cytosol] + Phenylacetic acid [cytosol] => Sodium [extracellular space] + Phenylacetic acid [extracellular space]. PACt3_Rev, no gene assigned.
- H2O [cytosol] + Phosphonate [cytosol] + 3.02286e-06 prot_Q8NMV7 => Phosphate [cytosol] + H2 [cytosol]. Phosphonate hydrogenase, no gene assigned.
- H2 [cytosol] => H2 [extracellular space]. H2tpp_Rev, no gene assigned.
- H2 [extracellular space] => H2 [cytosol]. hydrogen transport diffusion, no gene assigned.
- H2O [cytosol] + Sucrose [extracellular space] + 1.74899e-05 prot_Q8NLB2 => D-Glucose 6-phosphate [cytosol] + D-Fructose 6-phosphate [cytosol]. SUCptsp_No1, no gene assigned.
- 3c1hethmpp [cytosol] + Lipoamide C8H15NOS2 [cytosol] + 3.3529e-05 prot_Q8NRC3 + 4.93978e-07 prot_Q8NTE1 + 3.99163e-05 prot_Q8NNJ2 + 7.22634e-06 prot_Q8NNF6 => Thiamin diphosphate [cytosol] + S Succinyldihydrolipoamide C12H20NO4S2 [cytosol]. AKGDam2_No1, no gene assigned.
- H2O [cytosol] + bzp [cytosol] + 4.74871e-07 prot_Q8NNW4 => 2 H+ [cytosol] + Phosphate [cytosol] + Benzoate [cytosol]. ACYPbz_No1, no gene assigned.
- 1-(2-Carboxyphenylamino)-1-deoxy-D-ribulose 5-phosphate [cytosol] + 1.26241e-05 prot_Q8NNU1 => H2O [cytosol] + CO2 [cytosol] + C'-(3-Indolyl)-glycerol 3-phosphate [cytosol]. INPSHE_No1, no gene assigned.
- CoA [cytosol] + NAD+ [cytosol] + Malonate semialdehyde [cytosol] + 6.93791e-06 prot_Q8NTZ1 => Acetyl-CoA [cytosol] + NADH [cytosol] + CO2 [cytosol]. MSDHD_No1, no gene assigned.
- H+ [cytosol] + NADPH [cytosol] + UDP-N-acetyl-3-O-(1-carboxyvinyl)-D-glucosamine [cytosol] + 1.40087e-05 prot_Q8NTF4 => NADP+ [cytosol] + UDP-N-acetylmuramate [cytosol]. UAMDH_No1, no gene assigned.
- H+ [cytosol] + NADH [cytosol] + Maleylacetate [cytosol] + 1.212e-05 prot_Q8NR93 => NAD+ [cytosol] + 3-Oxoadipate [cytosol]. MALACR_No1, no gene assigned.
- H+ [cytosol] + NADPH [cytosol] + Maleylacetate [cytosol] + 1.212e-05 prot_Q8NR93 => NADP+ [cytosol] + 3-Oxoadipate [cytosol]. MALACRy_No1, no gene assigned.
- 2mm_R [cytosol] + 1.74205e-06 prot_P58946 => H2O [cytosol] + 2-Methylmaleate [cytosol]. (R)-2-Methylmalate hydro-lyase (2-methylmaleate-forming), no gene assigned.
- H2O [cytosol] + 2-Methylmaleate [cytosol] + 1.74205e-06 prot_P58946 => D-erythro-3-Methylmalate [cytosol]. 2-methylmaleate hydratase, no gene assigned.
- H2O [cytosol] + 2-Methylmaleate [cytosol] + 7.71522e-07 prot_Q8NQV7 => D-erythro-3-Methylmalate [cytosol]. 2-methylmaleate hydratase, no gene assigned.
- H+ [cytosol] + NADPH [cytosol] + O2 [cytosol] + Phenol [cytosol] + 0.000215934 prot_Q8NU88 => H2O [cytosol] + NADP+ [cytosol] + Catechol [cytosol]. PHENOL2MO_No1, no gene assigned.
- CoA [cytosol] + Acetyl-ACP [cytosol] + 3.09964e-05 prot_Q8NMS0 => Acetyl-CoA [cytosol] + acyl carrier protein [cytosol]. ACOATA_Rev_No2, no gene assigned.
- 2-Hydroxy-3-oxopropanoate [cytosol] + 5.77141e-05 prot_Q8NMU3 => Hydroxypyruvate [cytosol]. HPYRI_Rev_No2, no gene assigned.
- 3-Carboxy-3-hydroxy-4-methylpentanoate [cytosol] + 7.71522e-07 prot_Q8NQV7 => H2O [cytosol] + 2-Isopropylmaleate [cytosol]. IPPMIb_Rev_No2, no gene assigned.
- H2O [cytosol] + cis-2-Methylaconitate [cytosol] + 0.000123468 prot_Q8NSH9 => 2-Methylcitrate [cytosol]. MCITD_Rev_No2, no gene assigned.
- H+ [cytosol] + ADP [cytosol] + Phosphate [cytosol] + (S)-Methylmalonyl-CoA [cytosol] + 1.98567e-05 prot_Q8NSG8 => ATP [cytosol] + Bicarbonate [cytosol] + Propanoyl-CoA [cytosol]. PPCOAC_Rev_No2, no gene assigned.
- UDPgalactose [cytosol] + 1.3683e-05 prot_Q45291 => UDPglucose [cytosol]. UDPG4E_Rev_No2, no gene assigned.
- CO2 [cytosol] + 5-Oxo-4,5-dihydrofuran-2-acetate [cytosol] + 1.91826e-05 prot_Q8NN18 => H+ [cytosol] + 4-Carboxymuconolactone [cytosol]. 4CMLCL_kt_Rev_No2, no gene assigned.
- 3 H+ [cytosol] + NADH [cytosol] + D-Glucarate [cytosol] + 8.64281e-07 prot_Q8NMB0 => 2 H2O [cytosol] + NAD+ [cytosol] + D Glucurone C6H8O6 [cytosol]. ALDD32_Rev_No2, no gene assigned.
- Phosphate [cytosol] + Adenosine 5'-phosphosulfate [cytosol] + 2.41606e-06 prot_Q8NP42 => H2O [cytosol] + 3'-Phosphoadenylyl sulfate [cytosol]. BPNT2_Rev_No2, no gene assigned.
- Diphosphate [cytosol] + Geranylgeranyl diphosphate C20H33O7P2 [cytosol] + 2.13299e-05 prot_Q8NNM1 => Isopentenyl diphosphate [cytosol] + Farnesyl diphosphate [cytosol]. FRTT_Rev_No2, no gene assigned.
- 2 H+ [cytosol] + NADH [cytosol] + Imidazole-4-acetate [cytosol] + 8.64281e-07 prot_Q8NMB0 => H2O [cytosol] + NAD+ [cytosol] + Imidazole-4-acetaldehyde [cytosol]. IMACTD_Rev_No2, no gene assigned.
- H+ [cytosol] + CMP [cytosol] + Phosphatidylglycerophosphate (hexadecanoyl, tuberculostearoyl, C16:0, C19:0) [cytosol] + 6.24051e-05 prot_Q8NP57 => Glycerol 3-phosphate [cytosol] + Cdp diacylglycerol (C16:0, C19:0) [cytosol]. PGSA160190_Rev_No2, no gene assigned.
- H+ [cytosol] + CMP [cytosol] + Phosphatidylglycerophosphate (dituberculostearoyl, C19:0) [cytosol] + 6.24051e-05 prot_Q8NP57 => Glycerol 3-phosphate [cytosol] + Cdp diacylglycerol (C19:0, C19:0) [cytosol]. PGSA190_Rev_No2, no gene assigned.
- Diphosphate [cytosol] + Adenylylselenate [cytosol] + 1.04231e-05 prot_Q8NLX1 => ATP [cytosol] + H+ [cytosol] + Selenate [cytosol]. SELADT_Rev_No2, no gene assigned.
- 1-(2-Carboxyphenylamino)-1-deoxy-D-ribulose 5-phosphate [cytosol] + 0.000122304 prot_P06560 => H2O [cytosol] + CO2 [cytosol] + C'-(3-Indolyl)-glycerol 3-phosphate [cytosol]. INPSHE_No2, no gene assigned.
- CoA [cytosol] + NAD+ [cytosol] + Malonate semialdehyde [cytosol] + 6.93791e-06 prot_Q8NTL2 => Acetyl-CoA [cytosol] + NADH [cytosol] + CO2 [cytosol]. MSDHD_No2, no gene assigned.
- H+ [cytosol] + NADPH [cytosol] + UDP-N-acetyl-3-O-(1-carboxyvinyl)-D-glucosamine [cytosol] + 1.57084e-05 prot_Q8NTB0 => NADP+ [cytosol] + UDP-N-acetylmuramate [cytosol]. UAMDH_No2, no gene assigned.
- H+ [cytosol] + NADH [cytosol] + Maleylacetate [cytosol] + 9.25941e-06 prot_Q8NL91 => NAD+ [cytosol] + 3-Oxoadipate [cytosol]. MALACR_No2, no gene assigned.
- H+ [cytosol] + NADPH [cytosol] + Maleylacetate [cytosol] + 9.25941e-06 prot_Q8NL91 => NADP+ [cytosol] + 3-Oxoadipate [cytosol]. MALACRy_No2, no gene assigned.
- 2mm_R [cytosol] + 7.71522e-07 prot_Q8NQV7 => H2O [cytosol] + 2-Methylmaleate [cytosol]. (R)-2-Methylmalate hydro-lyase (2-methylmaleate-forming), no gene assigned.
- H+ [cytosol] + NADPH [cytosol] + O2 [cytosol] + Phenol [cytosol] + 3.5541e-05 prot_Q8NM97 => H2O [cytosol] + NADP+ [cytosol] + Catechol [cytosol]. PHENOL2MO_No2, no gene assigned.
- CoA [cytosol] + Acetyl-ACP [cytosol] + 3.09964e-05 prot_Q8NQN4 => Acetyl-CoA [cytosol] + acyl carrier protein [cytosol]. ACOATA_Rev_No3, no gene assigned.
- H2O [cytosol] + cis-2-Methylaconitate [cytosol] + 5.91394e-05 prot_Q8NMN3 => 2-Methylcitrate [cytosol]. MCITD_Rev_No3, no gene assigned.
- CoA [cytosol] + Acetyl-ACP [cytosol] + 3.09964e-05 prot_Q8NNF0 => Acetyl-CoA [cytosol] + acyl carrier protein [cytosol]. ACOATA_Rev_No4, no gene assigned.
- CoA [cytosol] + Acetyl-ACP [cytosol] + 3.09964e-05 prot_Q8NLT0 => Acetyl-CoA [cytosol] + acyl carrier protein [cytosol]. ACOATA_Rev_No5, no gene assigned.
- CoA [cytosol] + Acetyl-ACP [cytosol] + 3.09964e-05 prot_Q8NLP7 => Acetyl-CoA [cytosol] + acyl carrier protein [cytosol]. ACOATA_Rev_No6, no gene assigned.
- CoA [cytosol] + Acetyl-ACP [cytosol] + 3.09964e-05 prot_Q8NM27 => Acetyl-CoA [cytosol] + acyl carrier protein [cytosol]. ACOATA_Rev_No7, no gene assigned.
- ATP [cytosol] + H2O [cytosol] + L-Arabinose [extracellular space] => H+ [cytosol] + ADP [cytosol] + Phosphate [cytosol] + L-Arabinose [cytosol]. L-arabinose transport via ABC system (EC 3.6.3.17), encoded by cg0346 and cg0487. Closed in the default model.
- L-Arabinose [cytosol] + H+ [extracellular space] => H+ [cytosol] + L-Arabinose [extracellular space]. L-arabinose transport via proton antiport, encoded by cg1412.
- L-Arabinose [extracellular space] + H+ [extracellular space] => H+ [cytosol] + L-Arabinose [cytosol]. L-arabinose transport via proton symport, encoded by cg1412.
- H+ [cytosol] + L-Arabinose [cytosol] => L-Arabinose [extracellular space] + H+ [extracellular space]. ARBt2rpp_Rev, no gene assigned.
- H+ [extracellular space] + L-Tryptophan [extracellular space] => H+ [cytosol] + L-Tryptophan [cytosol]. L-tryptophan reversible transport via proton symport, encoded by cg1257.
- H+ [cytosol] + L-Tryptophan [cytosol] => H+ [extracellular space] + L-Tryptophan [extracellular space]. TRPt2rpp_Rev, no gene assigned.
- ATP [cytosol] + H2O [cytosol] + L-Tryptophan [extracellular space] => H+ [cytosol] + ADP [cytosol] + Phosphate [cytosol] + L-Tryptophan [cytosol]. L-trp transport via ABC system, no gene assigned.
- H+ [extracellular space] + L-Leucine [extracellular space] => H+ [cytosol] + L-Leucine [cytosol]. L-leucine reversible transport via proton symport, encoded by cg0314 or cg0315 or cg2537.
- H+ [cytosol] + L-Leucine [cytosol] => H+ [extracellular space] + L-Leucine [extracellular space]. LEUt2rpp_Rev, no gene assigned.